One subsystem of 904144.3 (emmamglass/Gardnerella_Pangenome), a genome-scale metabolic model of Gardnerella greenwoodii 101: 3 reactions and 3 genes.
The model file names no subsystems; reactions are grouped by the subsystem or pathway that their identifiers have in BiGG, VMH, KEGG or MetaCyc, so a group may be only a fragment of its pathway.
Gene identifiers with a prefix, such as gva:HMPREF0424_0114, appear to be sequence matches in KEGG and can belong to other species.

- Glycerone-phosphate + Glyceraldehyde3-phosphate ⇌ D-fructose-1,6-bisphosphate in the cytosol. Fructose-Bisphosphate Aldolase, Putative (EC 4.1.2.13), encoded by gva:HMPREF0424_0114.
- H4MPT + L-Serine ⇌ 5,10-Methylenetetrahydromethanopterin + H2O + Glycine in the cytosol. 5,10-methylenetetrahydromethanopterin:glycine hydroxymethyltransferase (EC 2.1.2.-, 2.1.2.1), encoded by emt:CPZ25_004365.
- CO2 + 3 H+ + Reducedferredoxin ⇌ CO + H2O + Oxidizedferredoxin in the cytosol. carbon-monoxide,water:ferredoxin oxidoreductase (EC 1.2.7.4), encoded by cthm:CFE_0172.

Subsystem: Methane metabolism